AP022324 (sDiegoMart/coralme): Glycolysis / Gluconeogenesis
Organism: an organism or community that the file does not name
14 reactions and 15 genes.
The model file names no subsystems; reactions are grouped by the subsystem or pathway that their identifiers have in BiGG, VMH, KEGG or MetaCyc, so a group may be only a fragment of its pathway.

1. Enolase, EC 4.2.1.11
   D-Glycerate 2-phosphate <-> H2O + Phosphoenolpyruvate  (cytosol)
   Genes: G_PA14_17320
   Rhea 10164, 10165; KEGG R00658; MetaNetX MNXR97932

2. Pyruvate kinase, EC 2.7.1.40
   ADP + H+ + Phosphoenolpyruvate -> ATP + Pyruvate  (cytosol)
   Genes: G_PA14_45050 or G_PA14_56240
   Rhea 18157, 18158; KEGG R00200; MetaNetX MNXR103371

3. Phosphoenolpyruvate synthase, EC 2.7.9.2
   ATP + H2O + Pyruvate -> Phosphate + 2 H+ + AMP + Phosphoenolpyruvate  (cytosol)
   Genes: G_PA14_41670
   Rhea 11364, 11365; KEGG R00199; MetaNetX MNXR103140

4. Fructose-bisphosphate aldolase, EC 4.1.2.13
   D-Fructose 1,6-bisphosphate <-> Dihydroxyacetone phosphate + Glyceraldehyde 3-phosphate  (cytosol)
   Genes: G_PA14_07230
   Rhea 14729, 14730; KEGG R01068; MetaNetX MNXR99459

5. Triose-phosphate isomerase, EC 5.3.1.1
   Dihydroxyacetone phosphate <-> Glyceraldehyde 3-phosphate  (cytosol)
   Genes: G_PA14_62830
   Rhea 18585, 18586; KEGG R01015; MetaNetX MNXR104918

6. Glyceraldehyde-3-phosphate dehydrogenase, EC 1.2.1.12, 1.2.1.59
   Phosphate + NAD+ + Glyceraldehyde 3-phosphate <-> H+ + NADH + 3-Phospho-D-glyceroyl phosphate  (cytosol)
   Genes: G_PA14_22890 or G_PA14_25250
   Rhea 10300, 10301; KEGG R01061; MetaNetX MNXR100040

7. Phosphoglycerate kinase, EC 2.7.2.3
   ATP + 3-Phospho-D-glycerate <-> ADP + 3-Phospho-D-glyceroyl phosphate  (cytosol)
   Genes: G_PA14_07190
   Rhea 14801, 14802; KEGG R01512; MetaNetX MNXR102538

8. D-glyceraldehyde 3-phosphate:NADP+ oxidoreductase, EC 1.2.1.9, 1.2.1.12
   H2O + NADP+ + Glyceraldehyde 3-phosphate -> 2 H+ + NADPH + 3-Phospho-D-glycerate  (cytosol)
   Genes: G_PA14_34600 or G_PA14_25250

9. Phosphoglycerate mutase, EC 5.4.2.1, 5.4.2.11, 5.4.2.12
   D-Glycerate 2-phosphate <-> 3-Phospho-D-glycerate  (cytosol)
   Genes: G_PA14_67770
   Rhea 15901, 15902; KEGG R01518; MetaNetX MNXR102547

10. Fructose-bisphosphatase, EC 3.1.3.11
   H2O + D-Fructose 1,6-bisphosphate -> Phosphate + D-Fructose 6-phosphate  (cytosol)
   Genes: G_PA14_67490
   Rhea 11064, 11065; MetaNetX MNXR99465

11. Glucose-6-phosphate isomerase, EC 5.3.1.9
   D-Glucose 6-phosphate <-> D-Fructose 6-phosphate  (cytosol)
   Genes: G_PA14_62620
   MetaNetX MNXR102535

12. Glycogen phosphorylase, EC 2.4.1.1
   Phosphate + Glycogen -> D-Glucose 1-phosphate  (cytosol)
   Genes: G_PA14_36840
   MetaNetX MNXR100214

13. Glucose-1-phosphate adenylyltransferase, EC 2.7.7.27
   ATP + H+ + D-Glucose 1-phosphate -> Diphosphate + ADPglucose  (cytosol)
   Rhea 12123, 12122; KEGG R00948; MetaNetX MNXR100243

14. Glycogen synthase (ADPGlc), EC 2.4.1.21
   ADPglucose -> ADP + H+ + Glycogen  (cytosol)
   Genes: G_PA14_36570
   MetaNetX MNXR100223